allComparisonData (diCenzo-GC/Tn-Core): genome-scale metabolic model of an organism or community that the file does not name
File allComparisonData.mat in the GitHub repository diCenzo-GC/Tn-Core.

The model has 550 reactions, 539 metabolites and 517 genes. Metabolites by compartment: cytosol 520, extracellular space 19.
The model file names no subsystems; reactions are grouped by the subsystem or pathway that their identifiers have in BiGG, VMH, KEGG or MetaCyc, so a group may be only a fragment of its pathway.

Subsystems (reactions, genes):
- Reactions with no subsystem: 94, 159
- Fatty acid biosynthesis: 31, 12
- Purine metabolism: 29, 26
- Pyrimidine metabolism: 25, 18
- Porphyrin and chlorophyll metabolism: 24, 23
- Transport: 23, 59
- Exchange and demand reactions: 22, 0
- Aminoacyl-tRNA biosynthesis: 21, 22
- Glycine, serine and threonine metabolism: 19, 19
- Lipopolysaccharide biosynthesis: 18, 8
- Phenylalanine, tyrosine and tryptophan biosynthesis: 18, 16
- Glycolysis / Gluconeogenesis: 14, 14
- Citrate cycle (TCA cycle): 12, 10
- Folate biosynthesis: 12, 8
- Terpenoid backbone biosynthesis: 11, 5
- Arginine and proline metabolism: 11, 9
- Cysteine and methionine metabolism: 10, 8
- Pentose phosphate pathway: 10, 10
- Pantothenate and CoA biosynthesis: 10, 7
- Histidine metabolism: 10, 12
- Alanine, aspartate and glutamate metabolism: 9, 12
- Valine, leucine and isoleucine biosynthesis: 9, 6
- Nicotinate and nicotinamide metabolism: 9, 11
- Riboflavin metabolism: 9, 6
- Ubiquinone and other terpenoid-quinone biosynthesis: 9, 6
- Lysine biosynthesis: 8, 7
- One carbon pool by folate: 8, 5
- Glyoxylate and dicarboxylate metabolism: 7, 5
- Amino sugar and nucleotide sugar metabolism: 5, 4
- Streptomycin biosynthesis: 4, 4
- D-Glutamine and D-glutamate metabolism: 3, 3
- Valine, leucine and isoleucine degradation: 3, 1
- beta-Alanine metabolism: 3, 3
- Peptidoglycan biosynthesis: 3, 3
- Glutathione metabolism: 3, 3
- Thiamine metabolism: 2, 2
- D-Alanine metabolism: 2, 2
- Glycerophospholipid metabolism: 2, 2
- long-chain fatty acid activation: 2, 1
- Butirosin and neomycin biosynthesis: 2, 1
- Biotin metabolism: 2, 1
- Sulfur metabolism: 2, 2
- Lipid A-core biosynthesis (E. coli K-12): 2, 0
- pentose phosphate pathway (oxidative branch) I: 1, 1
- superpathway of chorismate metabolism: 1, 1
- superpathway of (Kdo)2-lipid A biosynthesis: 1, 1
- superpathway of phospholipid biosynthesis I (bacteria): 1, 2
- Carbon fixation in photosynthetic organisms: 1, 1
- ATP biosynthesis: 1, 10
- Glycerolipid metabolism: 1, 1
- Nitrogen metabolism: 1, 1
- L-lysine biosynthesis I: 1, 1
- superpathway of histidine, purine, and pyrimidine biosynthesis: 1, 1
- Galactose metabolism: 1, 1
- Pentose and glucuronate interconversions: 1, 1
- Phenylalanine metabolism: 1, 2
- Fatty Acid Degradation: 1, 1
- Carbon fixation pathways in prokaryotes: 1, 4
- (aminomethyl)phosphonate degradation: 1, 1
- Vitamin B6 metabolism: 1, 1
- succinoglycan biosynthesis: 1, 1

Biomass reaction Bulk soil biomass reaction: 0.0001 CoA + 0.0001 NADH + 0.0001 NAD + 0.0001 NADP + 0.0001 NADPH + 0.0001 Pyridoxal phosphate + 0.0001 Mg + 0.0001 fe3 + 0.0001 Fe2+ + 0.0001 K+ + 0.0001 Zn2+ + 0.0215424 Peptidoglycan polymer (n subunits) + 0.0001 Ubiquinone-8 + 0.0001 GSH + 5.2742e-05 Spermidine + 0.0001 Mn2+ + 0.0001 Tetrahydrofolate + 0.0001 FAD + 0.0001 FADH2 + 0.0001 TPP + 0.0156535 Phosphatidylglycerol dioctadec-11-enoyl + 0.0001 5-10-Methylenetetrahydrofolate + 0.000263561 Putrescine + 0.0001 PAN + 0.0299394 Glycogen + 0.0001 Calomide + 0.0001 Co2+ + 0.0001 Folate + 0.00401373 1,2-Diacyl-sn-glycerol dioctadec-11-enoyl + 0.0001 Riboflavin + 0.052821 phosphatidylethanolamine dioctadec-11-enoyl + 0.0001 Na+ + 0.0001 BIOT + 0.0001 Holo-[carboxylase] + 0.0001 Oxidized glutathione + 0.0001 Ca2+ + 0.00872007 core oligosaccharide lipid A + 0.00330739 cardiolipin tetraoctadec-11-enoyl + 0.118167 Lecithin + 0.00409928 Ornithine lipid + 0.0580792 Poly-beta-hydroxybutyrate + 0.0302411 n subunits low molecular weight succinoglycan + 0.00756029 n subunits high molecular weight succinoglycan + 0.00109966 DNA + 0.00278716 RNA + 0.000551676 Protein => 0.0215424 Peptidoglycan polymer (n-1 subunits) + 0.0299394 glycogen(n-1) + Biomass + 0.0580792 ((R)-3-Hydroxybutanoyl)(n-2) + 0.0302411 n-1 subunits low molecular weight succinoglycan + 0.00756029 n-1 subunits high molecular weight succinoglycan